Organism: Bos taurus
Category: Metabolite Pathway / Metabolic
Propagated by homology from SMP0041896

Reactions among these elements:
1. Dihydroxyacetone phosphate + NADH => Glycerol 3-phosphate + NAD; catalyst: Glycerol-3-phosphate dehydrogenase [NAD(+)], cytoplasmic (GPD1)
2. Isodocosanoyl-CoA + Glycerol 3-phosphate => Coenzyme A + LysoPA(i-22:0/0:0); catalyst: Glycerol-3-phosphate acyltransferase (GNPAT)
3. LysoPA(i-22:0/0:0) + Heneicosanoyl-CoA => Coenzyme A + PA(i-22:0/21:0); catalyst: 1-Acyl-sn-glycerol-3-phosphate acyltransferase
4. PA(i-22:0/21:0) + Water => DG(i-22:0/21:0/0:0) + Phosphate; catalyst: Phosphatidate phosphatase
5. DG(i-22:0/21:0/0:0) + Isoheneicosanoyl-CoA => TG(i-22:0/21:0/i-21:0) + Coenzyme A; catalyst: Diacylglycerol O-acyltransferase

Proteins:
Glycerol-3-phosphate dehydrogenase [NAD(+)], cytoplasmic (GPD1, Q5EA88)

Metabolites:
Coenzyme A; DG(i-22:0/21:0/0:0); Dihydroxyacetone phosphate; Glycerol 3-phosphate; Heneicosanoyl-CoA; Hydrogen Ion; Isodocosanoyl-CoA; Isoheneicosanoyl-CoA; LysoPA(i-22:0/0:0); NAD; NADH; PA(i-22:0/21:0); Phosphate; TG(i-22:0/21:0/i-21:0); Water

Summary:
A triglyceride (TG, triacylglycerol, TAG, or triacylglyceride) is an ester derived from glycerol and three fatty acids. Triglycerides are the main constituents of body fat in humans and other animals, as well as vegetable fat. They are also present in the blood to enable the bidirectional transference of adipose fat and blood glucose from the liver, and are a major component of human skin oils. (Wikipedia) De novo biosynthesis of triglycerides is also known as the phosphatidic acid pathway, and it is mainly associated with the liver and adipose tissue. All membrane-localized enzymes are coloured dark green in the image. First, dihydroxyacetone phosphate (or glycerone phosphate) from glycolysis is used by the cytosolic enzyme glycerol-3-phosphate dehydrogenase [NAD(+)] to synthesize sn-glycerol 3-phosphate. Second, the mitochondrial outer membrane enzyme glycerol-3-phosphate acyltransferase esterifies an acyl-group to the sn-1 position of sn-glycerol 3-phosphate to form 1-acyl-sn-glycerol 3-phosphate (lysophosphatidic acid or LPA). The next three steps are localized to the endoplasmic reticulum membrane. The enzyme 1-acyl-sn-glycerol-3-phosphate acyltransferase converts LPA into phosphatidic acid (1,2-diacyl-sn-glycerol 3-phosphate) by esterifying an acyl-group to the sn-2 position of the glycerol backbone. Next, magnesium-dependent phosphatidate phosphatase catalyzes the conversion of phosphatidic acid into diacylglycerol. Last, the enzyme diacylglycerol O-acyltransferase synthesizes triacylglycerol from diacylglycerol and a fatty acyl-CoA.

References:
PMID 16305752, PMID 16276094, PMID 11860120, PMID 19393038, PMID 11827942, PMID 12077321

Pathway: De Novo Triacylglycerol Biosynthesis TG(i-22:0/21:0/i-21:0) (SMP0165251, PW166920)